Alcanivorax-pacificus (paromita98/RECONSTRUCTION-OF-GENOME-SCALE-METABOLIC-MODEL): methyl indole-3-acetate interconversion
Organism: Isoalcanivorax pacificus
7 reactions.

1. Retinyl-palmitate palmitohydrolase, EC 3.1.1.1
   H2O + Retinol palmitate ⇌ H+ + Palmitate + Retinol  (cytosol)
   KEGG R02368; MetaNetX MNXR107469

2. cocaine benzoylhydrolase, EC 3.1.1.1
   H2O + Cocaine ⇌ H+ + Benzoate + Methyl ecgonine  (cytosol)
   KEGG R06728; MetaNetX MNXR110488

3. Lidocaine amidohydrolase, EC 3.1.1.1
   H2O + Lidocaine ⇌ H+ + 2,6-DMA + N,N-Diethylglycine  (cytosol)
   KEGG R08300; MetaNetX MNXR101066

4. Monoethylglycinexylidide amidohydrolase, EC 3.1.1.1
   H2O + Monoethylglycinexylidide ⇌ H+ + N-Ethylglycine + 2,6-DMA  (cytosol)
   KEGG R08295; MetaNetX MNXR101454

5. capecitabine hydrolase, EC 3.1.1.1
   H2O + Capecitabine → CO2 + 5'-Deoxy-5-fluorocytidine + 1-Pentanol  (cytosol)
   KEGG R08220; MetaNetX MNXR111784

6. rxn12028, EC 3.1.1.1
   H2O + Irinotecan ⇌ H+ + SN-38 + 1,4'-Bipiperidine-1'-carboxylic acid  (cytosol)
   KEGG R08255; MetaNetX MNXR111810

7. rxn12030, EC 3.1.1.1
   H2O + NPC ⇌ H+ + SN-38 + 4-Amino-1-piperidinecarboxylic acid  (cytosol)
   KEGG R08258; MetaNetX MNXR111813